Glyoxylate and dicarboxylate metabolism in Escherichia coli SE15
Subsystem of AGORA2 Escherichia coli SE15, a genome-scale metabolic model of Escherichia coli SE15, version 2.01. It holds 14 reactions and 24 genes.

- Formate + NAD+ -> CO2 + NADH in the cytosol. Formate Dehydrogenase (EC 1.2.1.2), encoded by ECSF_RS07390 or (ECSF_RS07375 or ECSF_RS07380) or ECSF_RS07385 or ECSF_RS07485 or ECSF_RS19945 or ECSF_RS19935 or ECSF_RS19940 or ECSF_RS19955.
- glycolaldehyde + H2O + NAD+ <-> glycolate + 2 H+ + NADH in the cytosol. Glycolaldehyde dehydrogenase (EC 1.2.1.21), encoded by ECSF_RS07140.
- glycolate + O2 -> glyoxylate + Hydrogen peroxide in the cytosol. Glycolate oxidase (EC 1.1.3.15), encoded by unknown gene and ECSF_RS14960.
- 2 glyoxylate + H+ -> 2-Hydroxy-3-oxopropanoate + CO2 in the cytosol. glyoxalate carboligase (EC 4.1.1.47), encoded by ECSF_RS02435.
- 3-hydroxypyruvate <-> 2-Hydroxy-3-oxopropanoate in the cytosol. hydroxypyruvate isomerase (EC 5.3.1.22), encoded by ECSF_RS02440 or ECSF_RS13555.
- 2-Hydroxy-3-oxopropanoate + H+ + NADH -> D-glycerate + NAD+ in the cytosol. tartronate semialdehyde reductase irreversible, encoded by ECSF_RS15785 or ECSF_RS02445.
- 2-Hydroxy-3-oxopropanoate + H+ + NADPH <-> D-glycerate + NADP+ in the cytosol. tartronate semialdehyde reductase, NADP (EC 1.1.1.60), encoded by ECSF_RS15785 or ECSF_RS02445.
- CoA + H+ + L-malate <-> Acetyl-CoA + glyoxylate + H2O in the cytosol. Glyoxylate synthase, reversible (EC 2.3.3.9), encoded by 431946.3.2928_45.peg or 431946.3.4023_44.peg.
- glycolate + Ubiquinone-8 -> glyoxylate + Ubiquinol-8 in the cytosol. Glycolate oxidase (EC 1.1.3.15), encoded by ECSF_RS14955 and ECSF_RS14960 and ECSF_RS14950.
- glycolate + Menaquinone 8 -> glyoxylate + Menaquinol 8 in the cytosol. Glycolate oxidase (EC 1.1.3.15), encoded by ECSF_RS14955 and ECSF_RS14950 and ECSF_RS14960.
- 2-Demethylmenaquinone 8 + glycolate -> 2-Demethylmenaquinol 8 + glyoxylate in the cytosol. Glycolate oxidase (EC 1.1.3.15), encoded by ECSF_RS14955 and ECSF_RS14960 and ECSF_RS14950.
- H+ + (S)-lactaldehyde + NADH <-> (S)-propane-1,2-diol + NAD+ in the cytosol. lacaldehyde reductase (S-propane-1,2-diol forming) (EC 1.1.1.77), encoded by ECSF_RS13850.
- 2-phosphonatoglycolate(3-) + H2O -> glycolate + phosphate in the cytosol. Phosphoglycolate Phosphatase (EC 3.1.3.18), encoded by ECSF_RS17085.
- L-tartrate -> H2O + Oxaloacetate in the cytosol. L(+)-tartrate dehydratase (EC 4.2.1.32), encoded by ECSF_RS15495 or ECSF_RS15490.